Cobalamin transport and metabolism - Pandoraea pnomenusa
KEGG pathway prb04980
Organism: Pandoraea pnomenusa (Prokaryotes > Bacteria > Betaproteobacteria > Pandoraea)
Genes are placed on KEGG's reference pathway by orthology. The organism may not use every step.
Class: Organismal Systems > Digestive system

[Interactions and regulation (reference wiring, genes placed by orthology)]
X636_05550 [MMAB] activates Cob(II)alamin by binding.

[Genes]
X636_05550: ATP:cob(I)alamin adenosyltransferase [K00798; EC 2.5.1.17]
X636_12635: 5-methyltetrahydrofolate--homocysteine methyltransferase [K00548; EC 2.1.1.13]
